De Novo Triacylglycerol Biosynthesis TG(19:0/20:0/21:0) (SMP0104580, PW105621)

Organism: Rattus norvegicus
Category: Metabolic

Description
A triglyceride (TG, triacylglycerol, TAG, or triacylglyceride) is an ester derived from glycerol and three fatty acids. Triglycerides are the main constituents of body fat in humans and other animals, as well as vegetable fat. They are also present in the blood to enable the bidirectional transference of adipose fat and blood glucose from the liver, and are a major component of human skin oils (Wikipedia). De novo biosynthesis of triglycerides is also known as the phosphatidic acid pathway, and it is mainly associated with the liver and adipose tissue. All membrane-localized enzymes are coloured dark green in the image. First, dihydroxyacetone phosphate (or glycerone phosphate) from glycolysis is used by the cytosolic enzyme glycerol-3-phosphate dehydrogenase [NAD(+)] to synthesize sn-glycerol 3-phosphate. Second, the mitochondrial outer membrane enzyme glycerol-3-phosphate acyltransferase esterifies an acyl-group to the sn-1 position of sn-glycerol 3-phosphate to form 1-acyl-sn-glycerol 3-phosphate (lysophosphatidic acid or LPA). The next three steps are localized to the endoplasmic reticulum membrane. The enzyme 1-acyl-sn-glycerol-3-phosphate acyltransferase converts LPA into phosphatidic acid (1,2-diacyl-sn-glycerol 3-phosphate) by esterifying an acyl-group to the sn-2 position of the glycerol backbone. Next, magnesium-dependent phosphatidate phosphatase catalyzes the conversion of phosphatidic acid into diacylglycerol. Last, the enzyme diacylglycerol O-acyltransferase synthesizes triacylglycerol from diacylglycerol and a fatty acyl-CoA.

Proteins
Glycerol-3-phosphate dehydrogenase [NAD(+)] (Gpd1l, D3ZAP9); Glycerol-3-phosphate acyltransferase 2, mitochondrial (Gpat2, D3ZI76); 1-acylglycerol-3-phosphate O-acyltransferase 1; Lipin 2; Diacylglycerol O-acyltransferase 1 (Dgat1, Q9ERM3)

Metabolites
Coenzyme A; DG(19:0/20:0/0:0); Dihydroxyacetone phosphate; Eicosanoyl-CoA; Glycerol 3-phosphate; Heneicosanoyl-CoA; Hydrogen Ion; LPA(19:0/0:0); NAD; NADH; Nonadecanoyl-CoA; PA(19:0/20:0); Phosphate; TG(19:0/20:0/21:0); Water

Reactions
1. NADH + Dihydroxyacetone phosphate + Hydrogen Ion => NAD + Glycerol 3-phosphate; enzyme: Glycerol-3-phosphate dehydrogenase [NAD(+)], cytoplasmic (Gpd1l)
2. Nonadecanoyl-CoA + Glycerol 3-phosphate => Coenzyme A + LPA(19:0/0:0); enzyme: Glycerol-3-phosphate acyltransferase 2, mitochondrial (Gpat2)
3. Transport: LPA(19:0/0:0) [Mitochondrial Outer Membrane] => LPA(19:0/0:0) [Endoplasmic Reticulum Membrane]
4. Eicosanoyl-CoA + LPA(19:0/0:0) => Coenzyme A + PA(19:0/20:0); enzyme: 1-acylglycerol-3-phosphate O-acyltransferase 1
5. PA(19:0/20:0) + Water => DG(19:0/20:0/0:0) + Phosphate; enzyme: Lipin 2
6. DG(19:0/20:0/0:0) + Heneicosanoyl-CoA => Coenzyme A + TG(19:0/20:0/21:0); enzyme: Diacylglycerol O-acyltransferase (Dgat1)

Linked pathways
Glycolysis via Dihydroxyacetone phosphate